Retinol metabolism in Acetobacter pasteurianus IFO 3283-07
Subsystem of Path2Models BMID000000141586, a genome-scale metabolic model of Acetobacter pasteurianus IFO 3283-07. It holds 2 reactions and 3 genes.
The model assigns no subsystems; reactions are grouped by the KEGG pathway of their KEGG reaction, so a group may be only a fragment of its pathway. Arrows are two-way because the pipeline did not curate directions.

1. retinol:NAD+ oxidoreductase (MNXR4592_i), EC 1.1.1.1, 1.1.1.105
   H(+) + NADH(2-) + retinal <=> all-trans-retinol + NAD(+)  (intracellular)
   Genes: APA07_00250 or APA07_08590 or APA07_12700

2. retinol: NADP+ oxidoreductase (MNXR4593_i), EC 1.1.1.-, 1.1.1.105, 1.1.1.300
   H(+) + retinal + NADPH <=> all-trans-retinol + NADP(+)  (intracellular)
   Genes: APA07_00250 or APA07_08590 or APA07_12700

Genes: APA07_00250, APA07_08590, APA07_12700